Lactobacillus buchneri CD034 (Tjmoutinho/Lactobacillus): Valine, leucine and isoleucine degradation
Organism: Lentilactobacillus buchneri subsp. silagei CD034
5 reactions and 7 genes.
The model file names no subsystems; reactions are grouped by the subsystem or pathway that their identifiers have in BiGG, VMH, KEGG or MetaCyc, so a group may be only a fragment of its pathway.

reaction | equation | compartment | EC | gene rule | PMID
rxn02933_c: (2S,3S)-3-hydroxy-2-methylbutanoyl-CoA:NAD+ oxidoreductase | NAD + 2-methyl-3-hydroxy-butyryl-CoA ⇌ NADH + H+ + 2-Methylacetoacetyl-CoA | cytosol | 1.1.1.178, 1.1.1.35 | (1071400_._3_._peg_._123 or 1071400_._3_._peg_._157 or 1071400_._3_._peg_._2302 or 1071400_._3_._peg_._49) or (1071400_._3_._peg_._123 or 1071400_._3_._peg_._157 or 1071400_._3_._peg_._2302 or 1071400_._3_._peg_._49) | -
rxn00676_c: acetyl-CoA:propanoyl-CoA 2-C-acetyltransferase | Acetyl-CoA + Propionyl-CoA ⇌ CoA + 2-Methylacetoacetyl-CoA | cytosol | 2.3.1.16, 2.3.1.9 | 1071400_._3_._peg_._2193 | -
rxn01575_c: L-Isoleucine:2-oxoglutarate aminotransferase | 2-Oxoglutarate + L-Isoleucine ⇌ L-Glutamate + 3MOP | cytosol | 2.6.1.42 | 1071400_._3_._peg_._725 or 1071400_._3_._peg_._726 | -
rxn00903_c: L-Valine:2-oxoglutarate aminotransferase | 2-Oxoglutarate + L-Valine ⇌ L-Glutamate + 3-Methyl-2-oxobutanoate | cytosol | 2.6.1.42, 2.6.1.6 | 1071400_._3_._peg_._725 or 1071400_._3_._peg_._726 | -
rxn00806_c: L-Leucine:2-oxoglutarate aminotransferase | 2-Oxoglutarate + L-Leucine ⇌ L-Glutamate + 4MOP | cytosol | 2.6.1.42, 2.6.1.6, 2.6.1.67 | 1071400_._3_._peg_._725 or 1071400_._3_._peg_._726 | -

Genes: 1071400_._3_._peg_._123, 1071400_._3_._peg_._157, 1071400_._3_._peg_._2302, 1071400_._3_._peg_._49, 1071400_._3_._peg_._725, 1071400_._3_._peg_._726, 1071400_._3_._peg_._2193